Reactions with no subsystem in an organism or community that the file does not name
Subsystem of CS_bin_15_pep (JianfengLiu1/Biohydrogen_GEMs_iMeta), a genome-scale metabolic model of an organism or community that the file does not name. It holds 11 reactions and 4 genes.

1. Phosphoadenylyl selenate reductase  thioredoxin (ADSELR)
   3'-Phosphoadenylylselenate + Reduced thioredoxin → 2 H+ + Adenosine 3',5'-bisphosphate + Selenite + Oxidized thioredoxin  (cytosol)
   Genes: CS_bin_15_GM001282

2. 2C-methyl-D-erythritol 2,4 cyclodiphosphate dehydratase (FRDX) (MECDPDH3_syn)
   2-C-methyl-D-erythritol 2,4-cyclodiphosphate + 2 Reduced ferredoxin + H+ → 2 Oxidized ferredoxin + 1-hydroxy-2-methyl-2-(E)-butenyl 4-diphosphate + H2O  (cytosol)
   Genes: CS_bin_15_GM000398

3. Pyrodoxine-5-phosphate synthase a (PDX5PSa)
   Nicotinamide adenine dinucleotide + O-Phospho-4-hydroxy-L-threonine → 2-Amino-3-oxo-4-phosphonooxybutyrate + H+ + Nicotinamide adenine dinucleotide - reduced  (cytosol)
   Genes: CS_bin_15_GM000516

4. Pyrodoxine-5-phosphate synthase b (PDX5PSb)
   2-Amino-3-oxo-4-phosphonooxybutyrate + H+ → 3-Amino-2-oxopropyl phosphate + CO2  (cytosol)

5. Pyrodoxine-5-phosphate synthase c (PDX5PSc)
   3-Amino-2-oxopropyl phosphate + 1-deoxy-D-xylulose 5-phosphate ⇌ 2 H2O + H+ + Pyridoxine 5'-phosphate + Phosphate  (cytosol)
   Genes: CS_bin_15_GM001447

6. Homoserine deaminase (HSDA), EC 4.4.1.1
   L-Homoserine → 2-Oxobutanoate + Ammonium  (cytosol)

7. Ornithine cyclodeaminase (ORNCD_1)
   L Ornithine → H+ + Ammonia + L-Proline  (cytosol)

8. Biomass reaction (Growth)
   0.000223 10-Formyltetrahydrofolate + 0.513689 L-Alanine + 0.000223 S-Adenosyl-L-methionine + 0.295792 L-Arginine + 0.241055 L-Asparagine + 0.241055 L-Aspartate + 54.1248 ATP + 0.005205 Calcium + 0.005205 Chloride + 0.000576 Coenzyme A + 0.0001 Co2+ + 0.133508 CTP + 0.000709 Copper + 0.09158 L-Cysteine + 0.026166 DATP + 0.027017 DCTP + 0.027017 DGTP + 0.026166 DTTP + 0.000223 Flavin adenine dinucleotide oxidized + 0.006715 Fe2+ + 0.007808 Iron (Fe3+) + 0.26316 L-Glutamine + 0.26316 L-Glutamate + 0.612638 Glycine + 0.215096 GTP + 48.6015 H2O + 0.094738 L-Histidine + 0.290529 L-Isoleucine + 0.195193 Potassium + 0.450531 L-Leucine + 0.343161 L-Lysine + 0.153686 L-Methionine + 0.008675 Magnesium + 0.000223 5,10-Methylenetetrahydrofolate + 0.000691 Manganese + 0.0001 Menaquinol 8 + 0.001831 Nicotinamide adenine dinucleotide + 0.000447 Nicotinamide adenine dinucleotide phosphate + 0.185265 L-Phenylalanine + 0.221055 L-Proline + 0.000223 Pyridoxal 5'-phosphate + 0.000223 Riboflavin C17H20N4O6 + 0.215792 L-Serine + 0.004338 Sulfate + 0.000223 5,6,7,8-Tetrahydrofolate + 0.000223 Thiamine diphosphate + 0.253687 L-Threonine + 0.056843 L-Tryptophan + 0.137896 L-Tyrosine + 0.1 Undecaprenyl-diphospho-N-acetylmuramoyl-(N-acetylglucosamine)-L-ala-D-glu-meso-2,6-diaminopimeloyl-D-ala-D-ala + 0.144104 UTP + 0.423162 L-Valine + 0.000341 Zinc → 53.95 ADP + 53.95 H+ + 53.9457 Phosphate + 0.773903 Diphosphate  (cytosol)

9. Anthranilate synthase (NH3) (ANSN)
   Chorismate + Ammonia → Anthranilate + H2O + Pyruvate  (cytosol)

10. NADH
   Nicotinamide adenine dinucleotide - reduced ⇌ Nicotinamide adenine dinucleotide  (cytosol)

11. NADPH
   Nicotinamide adenine dinucleotide phosphate - reduced ⇌ Nicotinamide adenine dinucleotide phosphate  (cytosol)

Genes: CS_bin_15_GM001282, CS_bin_15_GM000398, CS_bin_15_GM000516, CS_bin_15_GM001447